AU3 (SystemsBioinformatics/pub-data): map00520
Organism: Lactiplantibacillus plantarum WCFS1
31 reactions and 42 genes.

- GDP-D-mannose => GDP-4-dehydro-6-deoxy-D-mannose + H2O in the cytosol. GDP-D-mannose dehydratase (EC 4.2.1.47), encoded by lp_1190.
- D-Mannose 1-phosphate <=> D-Mannose 6-phosphate in the cytosol. Phosphomannomutase (EC 5.4.2.8), encoded by (lp_0764) or (lp_0820).
- D-Mannose 6-phosphate <=> D-Fructose 6-phosphate in the cytosol. Mannose-6-phosphate isomerase (EC 5.3.1.8), encoded by lp_2384.
- D-Glucose 6-phosphate <=> D-Fructose 6-phosphate in the cytosol. Glucose-6-phosphate isomerase (EC 5.3.1.9), encoded by lp_2502.
- Beta D glucose 6 phosphate C6H11O9P <=> D-Fructose 6-phosphate in the cytosol. Glucose 6 phosphate isomerase (EC 5.3.1.9), encoded by lp_2502.
- L-Glutamine + D-Fructose 6-phosphate => L-Glutamate + D-Glucosamine 6-phosphate in the cytosol. Glutamine-fructose-6-phosphate transaminase (EC 2.6.1.16), encoded by lp_0822.
- D-Glucosamine 1-phosphate <=> D-Glucosamine 6-phosphate in the cytosol. Phosphoglucosamine mutase (EC 5.4.2.10), encoded by lp_0820.
- D-Glucosamine 6-phosphate + H2O => D-Fructose 6-phosphate + Ammonium in the cytosol. Glucosamine-6-phosphate deaminase (EC 3.5.99.6), encoded by lp_0226.
- N-acetylmuramate 6-phosphate + H2O => D-Lactate + N-Acetyl-D-glucosamine 6-phosphate in the cytosol. N-acetylmuramate 6-phosphate hydrolase (EC 4.2.1.126), encoded by (lp_3508) or (lp_3523).
- N-Acetyl-D-mannosamine 6-phosphate <=> N-Acetyl-D-glucosamine 6-phosphate in the cytosol. N-acetylmannosamine 6-phosphate epimerase (EC 5.1.3.9), encoded by lp_3571.
- N-Acetyl-D-glucosamine 6-phosphate <=> N-Acetyl-D-glucosamine 1-phosphate in the cytosol. Phosphoacetylglucosamine mutase (EC 5.4.2.3), encoded by lp_0820.
- H+ + UTP C9H11N2O15P3 + N-Acetyl-D-glucosamine 1-phosphate => UDP-N-acetyl-D-glucosamine + Diphosphate in the cytosol. UDP-N-acetylglucosamine diphosphorylase (EC 2.7.7.23), encoded by lp_0467.
- UDP-N-acetyl-D-glucosamine <=> UDP-N-acetyl-D-mannosamine in the cytosol. UDP-N-acetylglucosamine 2-epimerase (EC 5.1.3.14), encoded by lp_1173.
- UDP-N-acetyl-D-glucosamine + Phosphoenolpyruvate => UDP-N-acetyl-3-O-(1-carboxyvinyl)-D-glucosamine + Phosphate in the cytosol. UDP-N-acetylglucosamine 1-carboxyvinyltransferase (EC 2.5.1.7), encoded by (lp_2361) or (lp_0510).
- NADPH + H+ + UDP-N-acetyl-3-O-(1-carboxyvinyl)-D-glucosamine => NADP+ + UDP-N-acetylmuramate in the cytosol. UDP-N-acetylenolpyruvoylglucosamine reductase (EC 1.3.1.98), encoded by lp_0814.
- H2O + UDP-N-acetyl-D-glucosamine <=> H+ + N-Acetyl-D-mannosamine + UDP C9H11N2O12P2 in the cytosol. UDP-N-acetyl-D-glucosamine 2-epimerase (Hydrolysis) (EC 3.2.1.183, 5.1.3.14, 5.1.3.7), encoded by lp_1173.
- ATP C10H12N5O13P3 + N-Acetyl-D-mannosamine => N-Acetyl-D-mannosamine 6-phosphate + ADP C10H12N5O10P2 + H+ in the cytosol. N-acetyl-D-mannosamine kinase (EC 2.7.1.60), encoded by (lp_0754) or (lp_1573).
- N-Acetyl-D-glucosamine 6-phosphate + H2O => Acetate + D-Glucosamine 6-phosphate in the cytosol. N-acetylglucosamine-6-phosphate deacetylase (EC 3.5.1.25), encoded by lp_0562.
- H+ + D-Glucose 1-phosphate + ATP C10H12N5O13P3 => ADPglucose C16H23N5O15P2 + Diphosphate in the cytosol. Glucose-1-phosphate adenylyltransferase (EC 2.7.7.27), encoded by (lp_0021) or (lp_0022) or (lp_0022 and lp_0021) or (lp_0757).
- N-Acetyl-D-glucosamine + ATP C10H12N5O13P3 => ADP C10H12N5O10P2 + H+ + N-Acetyl-D-glucosamine 6-phosphate in the cytosol. N-acetylglucosamine kinase (EC 2.7.1.59), encoded by (lp_0441) or (lp_3630) or (lp_2595) or (lp_2965) or (lp_3567).
- H+ + UTP C9H11N2O15P3 + D-Glucose 1-phosphate => Diphosphate + UDPglucose in the cytosol. UTP-glucose-1-phosphate uridylyltransferase (irreversible) (EC 2.7.7.64, 2.7.7.9), encoded by (lp_1186) or (lp_0757).
- UDPglucose <=> UDPgalactose in the cytosol. UDPglucose 4-epimerase (EC 5.1.3.2), encoded by (lp_0709) or (lp_3481) or (lp_2105) or (lp_1200).
- UDPgalactose => UDP-D-galacto-1,4-furanose in the cytosol. UDPgalactopyranose mutase (EC 5.4.99.9), encoded by (lp_1219) or (lp_1176).
- Alpha-D-Galactose 1-phosphate + H+ + UTP C9H11N2O15P3 <=> UDPgalactose + Diphosphate in the cytosol. Galactose 1 phosphate uridylyltransferase (EC 2.7.7.10, 2.7.7.64), encoded by lp_3480.
- D-Glucose 1-phosphate <=> D-Glucose 6-phosphate in the cytosol. Phosphoglucomutase (EC 5.4.2.2, 5.4.2.5, 5.4.2.8), encoded by (lp_0764) or (lp_0027) or (lp_0066) or (lp_0820).
- D-Glucose 6-phosphate <=> Beta D glucose 6 phosphate C6H11O9P in the cytosol. Glucose 6 phosphate isomerase (EC 5.1.3.15, 5.3.1.9), encoded by lp_2502.
- ATP C10H12N5O13P3 + D-Galactose <=> H+ + ADP C10H12N5O10P2 + Alpha-D-Galactose 1-phosphate in the cytosol. Galactokinase (EC 2.7.1.6), encoded by lp_3482.
- ATP C10H12N5O13P3 + D-Glucose => ADP C10H12N5O10P2 + D-Glucose 6-phosphate + H+ in the cytosol. Hexokinase (D-glucose:ATP) (EC 2.7.1.1, 2.7.1.2), encoded by lp_1573.
- ATP C10H12N5O13P3 + D-Fructose => D-Fructose 6-phosphate + H+ + ADP C10H12N5O10P2 in the cytosol. Hexokinase (D-fructose:ATP) (EC 2.7.1.1, 2.7.1.4), encoded by (lp_0441) or (lp_3630) or (lp_2595) or (lp_2965) or (lp_3567) or (lp_2251) or (lp_3660) or (lp_3637) or (lp_0184).
- N-Acetylneuraminate => Pyruvate + N-Acetyl-D-mannosamine in the cytosol. N-Acetylneuraminate lyase (EC 4.1.3.3), encoded by lp_3568.
- Acetyl-CoA + D-Glucosamine 1-phosphate => H+ + CoA + N-Acetyl-D-glucosamine 1-phosphate in the cytosol. Glucosamine-1-phosphate N-acetyltransferase (EC 2.3.1.157, 2.3.1.4), encoded by lp_0467.

Genes: lp_1190, lp_0764, lp_0820, lp_2502, lp_3508, lp_3523, lp_3571, lp_1173, lp_0021, lp_0022, lp_0757, lp_2361, lp_0510, lp_0709, lp_3481, lp_2105, lp_1200, lp_0814, lp_0441, lp_3630, lp_2595, lp_2965, lp_3567, lp_1186, lp_1219, lp_1176, lp_0027, lp_0066, lp_2384, lp_3482, lp_0562, lp_0754, lp_1573, lp_2251, lp_3660, lp_3637, lp_0184, lp_3568, lp_3480, lp_0822, lp_0467, lp_0226